iVcor (maureencarey/paradigm): Purine metabolism
Organism: an organism or community that the file does not name
5 reactions and 6 genes.
The model file names no subsystems; reactions are grouped by the subsystem or pathway that their identifiers have in BiGG, VMH, KEGG or MetaCyc, so a group may be only a fragment of its pathway.

reaction | equation | compartment | EC | gene rule | PMID
Nucleoside diphosphate kinase  ATPIDP | ATP + IDP => ADP + ITP | cytoplasm | 2.7.4.6 | - | -
Guanylate cyclase | GTP => 3',5'-Cyclic GMP + H+ + Diphosphate | cytoplasm | 4.6.1.1, 4.6.1.2 | VICG_00200 or VICG_00480 or VICG_01283 or VICG_01811 or VICG_02231 | -
DGTP:pyruvate 2-O-phosphotransferase, cytosol | DGDP + H+ + Phosphoenolpyruvate => DGTP + Pyruvate | cytoplasm | 2.7.1.40 | VICG_01943 | -
ATP:GDP phosphotransferase, mitochondria | ATP + GDP + H+ => ADP + GTP | cytoplasm | 2.7.4.6 | - | -
ATP:dGDP phosphotransferase, mitochondria | ATP + DGDP + H+ => ADP + DGTP | cytoplasm | 2.7.4.6 | - | -

Genes: VICG_00200, VICG_00480, VICG_01283, VICG_01811, VICG_02231, VICG_01943